Pathway: Fructose and mannose metabolism - Acinetobacter sp. C32I
KEGG pathway accx00051
Organism: Acinetobacter sp. C32I
Derived from the reference map by orthology, which does not show that the pathway is active here.
Only part of this genome's gene assignments is listed here.
Class: Metabolism > Carbohydrate metabolism

## Reactions
  D-Glyceraldehyde 3-phosphate <=> Glycerone phosphate (R01015, EC 5.3.1.1). Catalysed by triosephosphate isomerase (TIM): tpiA (NDN13_16240).
